One subsystem of KBase model GCF_001050475.1, a genome-scale metabolic model of Companilactobacillus ginsenosidimutans: 13 reactions and 12 genes.
The model file names no subsystems; reactions are grouped by the subsystem or pathway that their identifiers have in BiGG, VMH, KEGG or MetaCyc, so a group may be only a fragment of its pathway.

1. Methylthioadenosine methylthioribohydrolase, EC 3.2.2.16, 3.2.2.9
   H2O + 5-Methylthioadenosine <=> Adenine + 5-Methylthio-D-ribose  (cytosol)
   Genes: ABM34_RS01890
   KEGG R01401

2. S-Adenosyl-L-homocysteine homocysteinylribohydrolase, EC 3.2.2.9
   H2O + S-Adenosyl-homocysteine <=> Adenine + S-Ribosylhomocysteine  (cytosol)
   Genes: ABM34_RS01890
   KEGG R00194

3. Succinyl-CoA:L-homoserine O-succinyltransferase, EC 2.3.1.46
   Succinyl-CoA + L-Homoserine => CoA + O-Succinyl-L-homoserine  (cytosol)
   Genes: ABM34_RS09855 and ABM34_RS11745
   KEGG R01777

4. O4-succinyl-L-homoserine:hydrogen sulfide S-(3-amino-3-carboxypropyl)transferase, EC 2.5.1.-, 2.5.1.48
   H2S + O-Succinyl-L-homoserine => Succinate + Homocysteine  (cytosol)
   Genes: ABM34_RS09860 and ABM34_RS10190
   KEGG R01288

5. 5-Methyltetrahydropteroyltri-L-glutamate:L-homocysteine S-methyltransferase, EC 2.1.1.14
   Homocysteine + 5-Methyltetrahydropteroyltri-L-glutamate <=> L-Methionine + Tetrahydropteroyltri-L-glutamate  (cytosol)
   Genes: ABM34_RS06405
   KEGG R04405

6. ATP:L-methionine S-adenosyltransferase, EC 2.5.1.6
   H2O + ATP + L-Methionine => Phosphate + PPi + S-Adenosyl-L-methionine + H+  (cytosol)
   Genes: ABM34_RS04110
   KEGG R00177

7. L-methionine:oxidized-thioredoxin S-oxidoreductase, EC 1.8.4.13, 1.8.4.14
   H2O + L-Methionine + trdox <=> L-Methionine S-oxide + trdrd  (cytosol)
   Genes: ABM34_RS02965
   KEGG R02025

8. O-acetyl-L-homoserine acetate-lyase (L-homocysteine forming)
   H2S2O3 + O-Acetyl-L-homoserine + trdrd => Acetate + H+ + Sulfite + Homocysteine + trdox  (cytosol)
   Genes: ABM34_RS10190 and ABM34_RS09860
   KEGG R02026

9. 5-Methyltetrahydrofolate:L-homocysteine S-methyltransferase, EC 2.1.1.13
   Homocysteine + 5-Methyltetrahydrofolate => L-Methionine + Tetrahydrofolate  (cytosol)
   KEGG R00946

10. Acetyl-CoA:L-homoserine O-acetyltransferase, EC 2.3.1.31
   Acetyl-CoA + L-Homoserine => CoA + O-Acetyl-L-homoserine  (cytosol)
   KEGG R01776

11. O-acetyl-L-homoserine:hydrogen sulfide S-(3-amino-3-carboxypropyl)transferase, EC 2.5.1.49, 4.2.99.10
   H2S + O-Acetyl-L-homoserine => Acetate + Homocysteine  (cytosol)
   Genes: ABM34_RS10190 and ABM34_RS09860
   KEGG R01287

12. O3-acetyl-L-serine:hydrogen-sulfide 2-amino-2-carboxyethyltransferase, EC 2.5.1.47, 2.5.1.65
   H2S + O-Acetyl-L-serine => Acetate + L-Cysteine  (cytosol)
   Genes: ABM34_RS11740
   KEGG R00897

13. L-Cysteine hydrogen-sulfide-lyase (deaminating; pyruvate-forming), EC 4.1.99.1, 4.4.1.1, 4.4.1.28
   H2O + L-Cysteine <=> NH3 + Pyruvate + H+ + H2S  (cytosol)
   Genes: (ABM34_RS08110 and ABM34_RS10165) or ABM34_RS09840
   KEGG R00782

Genes: ABM34_RS01890, ABM34_RS11740, ABM34_RS09860, ABM34_RS10190, ABM34_RS06405, ABM34_RS08110, ABM34_RS10165, ABM34_RS09840, ABM34_RS04110, ABM34_RS02965, ABM34_RS09855, ABM34_RS11745

Subsystem: Cysteine and methionine metabolism